One subsystem of Burkholderia pseudomallei K96243 (ModelSEED/ProjectNotebooks), a genome-scale metabolic model of Burkholderia pseudomallei K96243: 12 reactions and 13 genes.
The model file names no subsystems; reactions are grouped by the subsystem or pathway that their identifiers have in BiGG, VMH, KEGG or MetaCyc, so a group may be only a fragment of its pathway.

1. ATP:pantothenate 4'-phosphotransferase, EC 2.7.1.33
   PAN + ATP <-> 4-phosphopantothenate + ADP  (cytosol)
   Genes: peg_2992

2. (R)-4'-Phosphopantothenate:L-cysteine ligase, EC 6.3.2.5, 6.3.2.51
   4-phosphopantothenate + L-Cysteine + ATP -> (R)-4'-Phosphopantothenoyl-L-cysteine + AMP + PPi  (cytosol)
   Genes: peg_3248

3. N-[(R)-4'-Phosphopantothenoyl]-L-cysteine carboxy-lyase, EC 4.1.1.36
   (R)-4'-Phosphopantothenoyl-L-cysteine + H+ -> CO2 + Phosphopantetheine  (cytosol)
   Genes: peg_3248

4. [Acyl-carrier-protein] 4'-pantetheine-phosphohydrolase, EC 3.1.4.14
   H2O + ACP <-> Phosphopantetheine + apo-ACP  (cytosol)
   Genes: GAP

5. ATP:pantetheine-4'-phosphate adenylyltransferase, EC 2.7.7.3
   Phosphopantetheine + ATP <-> PPi + Dephospho-CoA  (cytosol)
   Genes: peg_2660

6. ATP:dephospho-CoA 3'-phosphotransferase, EC 2.7.1.24
   ATP + Dephospho-CoA -> CoA + ADP  (cytosol)
   Genes: peg_5587

7. CoA:apo-[acyl-carrier-protein] pantetheinephosphotransferase, EC 2.7.8.-, 2.7.8.7
   CoA + apo-ACP <-> Adenosine 3-5-bisphosphate + ACP  (cytosol)
   Genes: peg_4315

8. phosphopantothenate-cysteine ligase, EC 6.3.2.5
   CTP + 4-phosphopantothenate + L-Cysteine -> (R)-4'-Phosphopantothenoyl-L-cysteine + PPi + CMP  (cytosol)
   Genes: peg_3248

9. 2,3-Dihydroxy-3-methylbutanoate:NADP+ oxidoreductase (isomerizing), EC 1.1.1.86
   H+ + ALCTT + NADPH <-> 2,3-Dihydroxy-isovalerate + NADP  (cytosol)
   Genes: peg_729 or peg_3548

10. 2,3-Dihydroxy-3-methylbutanoate hydro-lyase, EC 4.2.1.9
   2,3-Dihydroxy-isovalerate -> 3-Methyl-2-oxobutanoate + H2O  (cytosol)
   Genes: peg_3366

11. 5,10-Methylenetetrahydrofolate:3-methyl-2-oxobutanoate, EC 2.1.2.11
   3-Methyl-2-oxobutanoate + 5-10-Methylenetetrahydrofolate + H2O <-> 2-Dehydropantoate + Tetrahydrofolate  (cytosol)
   Genes: peg_5534

12. (R)-Pantoate:NADP+ 2-oxidoreductase, EC 1.1.1.169
   NADP + Pantoate <-> H+ + 2-Dehydropantoate + NADPH  (cytosol)
   Genes: peg_3212 or peg_729 or peg_4051 or peg_3548 or peg_3109

Subsystem: Pantothenate and CoA biosynthesis